One subsystem of Cetobacterium_A_sp_NWS_MAG_00009_testmultiplegenomes (TheMEMOLab/SalmonMicrobialGenomeAtlas_SMGA), a genome-scale metabolic model of an organism or community that the file does not name: 21 reactions and 17 genes.

1. alcohol dehydrogenase (ethanol), EC 1.1.1.1, 1.1.1.71
   Ethanol + NAD+ <=> Acetaldehyde + H+ + NADH  (cytosol)
   Genes: Cetobacterium_A_sp._NWS_MAG_00009__testmultiplegenomes.RAST.CDS.707

2. Aldehyde Dehydrogenase (Acetaldehyde, NADP), EC 1.2.1.-, 1.2.1.4, 1.2.1.5
   Acetaldehyde + H2O + NADP+ => Acetate + 2 H+ + NADPH  (cytosol)
   Genes: Cetobacterium_A_sp._NWS_MAG_00009__testmultiplegenomes.RAST.CDS.936

3. Acetyl Coenzyme A Synthetase, EC 6.2.1.1
   Acetate + ATP + CoA => Acetyl-CoA + AMP + Diphosphate  (cytosol)

4. Enolase, EC 4.2.1.11
   D-Glycerate 2-phosphate <=> H2O + Phosphoenolpyruvate  (cytosol)
   Genes: Cetobacterium_A_sp._NWS_MAG_00009__testmultiplegenomes.RAST.CDS.815 or Cetobacterium_A_sp._NWS_MAG_00009__testmultiplegenomes.RAST.CDS.311

5. Pyruvate Kinase, EC 2.7.1.40
   ADP + H+ + Phosphoenolpyruvate => ATP + Pyruvate  (cytosol)
   Genes: Cetobacterium_A_sp._NWS_MAG_00009__testmultiplegenomes.RAST.CDS.310

6. Pyruvate,phosphate dikinase., EC 2.7.9.1
   ATP + phosphate + Pyruvate => AMP + H+ + Phosphoenolpyruvate + Diphosphate  (cytosol)
   Genes: Cetobacterium_A_sp._NWS_MAG_00009__testmultiplegenomes.RAST.CDS.694 or Cetobacterium_A_sp._NWS_MAG_00009__testmultiplegenomes.RAST.CDS.830

7. GTP:Pyruvate O2-Phosphotransferase
   GDP + H+ + Phosphoenolpyruvate => GTP + Pyruvate  (cytosol)
   Genes: Cetobacterium_A_sp._NWS_MAG_00009__testmultiplegenomes.RAST.CDS.310

8. CTP:Pyruvate O2-Phosphotransferase
   CDP + H+ + Phosphoenolpyruvate => CTP + Pyruvate  (cytosol)
   Genes: Cetobacterium_A_sp._NWS_MAG_00009__testmultiplegenomes.RAST.CDS.310

9. UTP:Pyruvate O2-Phosphotransferase
   H+ + Phosphoenolpyruvate + UDP => Pyruvate + UTP  (cytosol)
   Genes: Cetobacterium_A_sp._NWS_MAG_00009__testmultiplegenomes.RAST.CDS.310

10. DATP:Pyruvate O2-Phosphotransferase, EC 2.7.1.40
   dADP + H+ + Phosphoenolpyruvate => dATP + Pyruvate  (cytosol)
   Genes: Cetobacterium_A_sp._NWS_MAG_00009__testmultiplegenomes.RAST.CDS.310

11. DATP:Pyruvate O2-Phosphotransferase
   dGDP + H+ + Phosphoenolpyruvate => dGTP + Pyruvate  (cytosol)
   Genes: Cetobacterium_A_sp._NWS_MAG_00009__testmultiplegenomes.RAST.CDS.310

12. fructose-1-phosphate kinase, EC 2.7.1.56
   ATP + D-Fructose 1-phosphate => ADP + D-Fructose 1,6-bisphosphate + H+  (cytosol)
   Genes: Cetobacterium_A_sp._NWS_MAG_00009__testmultiplegenomes.RAST.CDS.280

13. Fructose-Bisphosphatase, EC 3.1.3.11
   D-Fructose 1,6-bisphosphate + H2O => D-Fructose 6-phosphate + phosphate  (cytosol)
   Genes: Cetobacterium_A_sp._NWS_MAG_00009__testmultiplegenomes.RAST.CDS.829 or Cetobacterium_A_sp._NWS_MAG_00009__testmultiplegenomes.RAST.CDS.882

14. beta-D-Glucose 6-phosphate ketol-isomerase, EC 5.3.1.9
   beta-D-glucose 6-phosphate <=> D-Fructose 6-phosphate  (cytosol)
   Genes: Cetobacterium_A_sp._NWS_MAG_00009__testmultiplegenomes.RAST.CDS.222 or Cetobacterium_A_sp._NWS_MAG_00009__testmultiplegenomes.RAST.CDS.806

15. Glucose-6-Phosphate Isomerase, EC 5.3.1.9
   D-Glucose 6-phosphate <=> D-Fructose 6-phosphate  (cytosol)
   Genes: Cetobacterium_A_sp._NWS_MAG_00009__testmultiplegenomes.RAST.CDS.222 or Cetobacterium_A_sp._NWS_MAG_00009__testmultiplegenomes.RAST.CDS.806

16. Glyceraldehyde-3-Phosphate Dehydrogenase, EC 1.2.1.12, 1.2.1.59
   Glyceraldehyde 3-phosphate + NAD+ + phosphate <=> 3-Phospho-D-glyceroyl phosphate + H+ + NADH  (cytosol)
   Genes: Cetobacterium_A_sp._NWS_MAG_00009__testmultiplegenomes.RAST.CDS.762

17. Acylphosphatase, EC 3.6.1.7
   3-Phospho-D-glyceroyl phosphate + H2O => 3-Phospho-D-glycerate + H+ + phosphate  (cytosol)
   Genes: Cetobacterium_A_sp._NWS_MAG_00009__testmultiplegenomes.RAST.CDS.413

18. Phosphoglycerate Kinase, EC 2.7.2.3
   3-Phospho-D-glycerate + ATP <=> 3-Phospho-D-glyceroyl phosphate + ADP  (cytosol)
   Genes: Cetobacterium_A_sp._NWS_MAG_00009__testmultiplegenomes.RAST.CDS.763

19. Phosphoglycerate Mutase, EC 5.4.2.1, 5.4.2.11, 5.4.2.12
   D-Glycerate 2-phosphate <=> 3-Phospho-D-glycerate  (cytosol)
   Genes: Cetobacterium_A_sp._NWS_MAG_00009__testmultiplegenomes.RAST.CDS.549

20. glucose-1-phosphate adenylyltransferase, EC 2.7.7.27
   ATP + D-Glucose 1-phosphate + H+ => ADP alpha-D-glucoside(2-) + Diphosphate  (cytosol)
   Genes: Cetobacterium_A_sp._NWS_MAG_00009__testmultiplegenomes.RAST.CDS.996

21. Phosphoglucomutase, EC 5.4.2.2, 5.4.2.5, 5.4.2.8
   D-Glucose 1-phosphate <=> D-Glucose 6-phosphate  (cytosol)

Genes: Cetobacterium_A_sp._NWS_MAG_00009__testmultiplegenomes.RAST.CDS.413, Cetobacterium_A_sp._NWS_MAG_00009__testmultiplegenomes.RAST.CDS.707, Cetobacterium_A_sp._NWS_MAG_00009__testmultiplegenomes.RAST.CDS.936, Cetobacterium_A_sp._NWS_MAG_00009__testmultiplegenomes.RAST.CDS.815, Cetobacterium_A_sp._NWS_MAG_00009__testmultiplegenomes.RAST.CDS.311, Cetobacterium_A_sp._NWS_MAG_00009__testmultiplegenomes.RAST.CDS.829, Cetobacterium_A_sp._NWS_MAG_00009__testmultiplegenomes.RAST.CDS.882, Cetobacterium_A_sp._NWS_MAG_00009__testmultiplegenomes.RAST.CDS.280, Cetobacterium_A_sp._NWS_MAG_00009__testmultiplegenomes.RAST.CDS.222, Cetobacterium_A_sp._NWS_MAG_00009__testmultiplegenomes.RAST.CDS.806, Cetobacterium_A_sp._NWS_MAG_00009__testmultiplegenomes.RAST.CDS.762, Cetobacterium_A_sp._NWS_MAG_00009__testmultiplegenomes.RAST.CDS.996, Cetobacterium_A_sp._NWS_MAG_00009__testmultiplegenomes.RAST.CDS.763, Cetobacterium_A_sp._NWS_MAG_00009__testmultiplegenomes.RAST.CDS.549, Cetobacterium_A_sp._NWS_MAG_00009__testmultiplegenomes.RAST.CDS.694, Cetobacterium_A_sp._NWS_MAG_00009__testmultiplegenomes.RAST.CDS.830, Cetobacterium_A_sp._NWS_MAG_00009__testmultiplegenomes.RAST.CDS.310

Subsystem: Glycolysis/gluconeogenesis